One subsystem of filtered-Reactions.tbl (DriesClose/Validation-PaRMMoSaHN), a genome-scale metabolic model of an organism or community that the file does not name: 26 reactions and 12 genes.

1. Succinyl-CoA:acetyl-CoA C-acyltransferase, EC 2.3.1.9, 2.3.1.16
   CoA + 3-Oxoadipyl-CoA -> Acetyl-CoA + Succinyl-CoA  (cytosol)
   Genes: HFBJIN_02335 or HFBJIN_18645
   KEGG R00829; MetaNetX MNXR94967

2. acetyl-CoA:propanoyl-CoA 2-C-acetyltransferase, EC 2.3.1.9, 2.3.1.16
   Acetyl-CoA + Propionyl-CoA <-> CoA + 2-Methylacetoacetyl-CoA  (cytosol)
   Genes: HFBJIN_02335 or HFBJIN_18645
   KEGG R00927; MetaNetX MNXR95195

3. Acetyl-CoA:propanoate CoA-transferase, EC 2.8.3.1
   Acetyl-CoA + Propionate <-> Acetate + Propionyl-CoA  (cytosol)
   Genes: HFBJIN_10585 or HFBJIN_17070 or HFBJIN_17395 or HFBJIN_19550 or HFBJIN_23095
   KEGG R00928; MetaNetX MNXR106755

4. rxn03798, EC 2.8.3.1
   Acetate + Lactoyl-CoA <-> H+ + Acetyl-CoA + L-Lactate  (cytosol)
   Genes: HFBJIN_10585 or HFBJIN_17070 or HFBJIN_17395 or HFBJIN_19550 or HFBJIN_23095
   KEGG R05508; MetaNetX MNXR109644

5. butanoyl-CoA:acetyl-CoA C-butanoyltransferase, EC 2.3.1.9, 2.3.1.16
   Acetyl-CoA + Butyryl-CoA <-> CoA + 3-Oxohexanoyl-CoA  (cytosol)
   Genes: HFBJIN_02335 or HFBJIN_18645
   KEGG R01177; MetaNetX MNXR95196

6. Octanoyl-CoA:acetyl-CoA C-acyltransferase, EC 2.3.1.9, 2.3.1.16
   Acetyl-CoA + Octanoyl-CoA <-> CoA + 3-Oxodecanoyl-CoA  (cytosol)
   Genes: HFBJIN_02335 or HFBJIN_18645
   KEGG R03778; MetaNetX MNXR95198

7. myristoyl-CoA:acetylCoA C-myristoyltransferase, EC 2.3.1.9, 2.3.1.16
   Acetyl-CoA + Myristoyl-CoA <-> CoA + 3-Oxopalmitoyl-CoA  (cytosol)
   Genes: HFBJIN_02335 or HFBJIN_18645
   KEGG R03991; MetaNetX MNXR95203

8. Decanoyl-CoA:acetyl-CoA C-acyltransferase, EC 2.3.1.9, 2.3.1.16
   Acetyl-CoA + Decanoyl-CoA <-> CoA + 3-Oxododecanoyl-CoA  (cytosol)
   Genes: HFBJIN_02335 or HFBJIN_18645
   KEGG R04742; MetaNetX MNXR95200

9. Hexanoyl-CoA:acetyl-CoA C-acyltransferase, EC 2.3.1.9, 2.3.1.16
   Acetyl-CoA + Hexanoyl-CoA <-> CoA + 3-Oxooctanoyl-CoA  (cytosol)
   Genes: HFBJIN_02335 or HFBJIN_18645
   KEGG R04747; MetaNetX MNXR109092

10. rxn03796, EC 2.3.1.9, 2.3.1.16
   CoA + Benzoyl acetyl-CoA <-> H+ + Acetyl-CoA + Benzoyl-CoA  (cytosol)
   Genes: HFBJIN_02335 or HFBJIN_18645
   KEGG R05506; MetaNetX MNXR109642

11. Acyl-CoA:acetyl-CoA C-acyltransferase, EC 2.3.1.9, 2.3.1.16
   Acetyl-CoA + Acyl-CoA <-> CoA + 3-Oxoacyl-CoA  (cytosol)
   Genes: HFBJIN_02335 or HFBJIN_18645
   KEGG R00391; MetaNetX MNXR100928

12. Lauroyl-CoA:acetyl-CoA C-acyltransferase, EC 2.3.1.9, 2.3.1.16
   Acetyl-CoA + Lauroyl-CoA <-> CoA + 3-Oxotetradecanoyl-CoA  (cytosol)
   Genes: HFBJIN_02335 or HFBJIN_18645
   KEGG R03858; MetaNetX MNXR95201

13. rxn07681, EC 2.3.1.9, 2.3.1.16
   Acetyl-CoA + OPC6-CoA <-> CoA + 3-Oxo-OPC8-CoA  (cytosol)
   Genes: HFBJIN_02335 or HFBJIN_18645
   KEGG R07891; MetaNetX MNXR111474

14. rxn07685, EC 2.3.1.9, 2.3.1.16
   Acetyl-CoA + OPC4-CoA <-> CoA + 3-Oxo-OPC6-CoA  (cytosol)
   Genes: HFBJIN_02335 or HFBJIN_18645
   KEGG R07895; MetaNetX MNXR111478

15. rxn07689, EC 2.3.1.9, 2.3.1.16
   Acetyl-CoA + (+)-7-Isojasmonic acid CoA <-> CoA + 3-Oxo-OPC4-CoA  (cytosol)
   Genes: HFBJIN_02335 or HFBJIN_18645
   KEGG R07899; MetaNetX MNXR111482

16. rxn07727, EC 2.3.1.9, 2.3.1.16
   Acetyl-CoA + (4Z,7Z,10Z,13Z,16Z,19Z)-Docosahexaenoyl-CoA <-> CoA + (6Z,9Z,12Z,15Z,18Z,21Z)-3-Oxotetracosahexa-6,9,12,15,18,21-enoyl-CoA  (cytosol)
   Genes: HFBJIN_02335 or HFBJIN_18645
   KEGG R07937; MetaNetX MNXR111520

17. rxn07743, EC 2.3.1.9, 2.3.1.16
   Acetyl-CoA + (4Z,7Z,10Z,13Z,16Z)-Docosapentaenoyl-CoA <-> CoA + (6Z,9Z,12Z,15Z,18Z)-3-Oxotetracosapenta-6,9,12,15,18-enoyl-CoA  (cytosol)
   Genes: HFBJIN_02335 or HFBJIN_18645
   KEGG R07953; MetaNetX MNXR111536

18. 7-methyl-3-oxo-6-octenoyl-CoA:acetyl-CoA C-acyltransferase, EC 2.3.1.9, 2.3.1.16
   CoA + 7-Methyl-3-oxo-6-octenoyl-CoA <-> Acetyl-CoA + 5-Methylhex-4-enoyl-CoA  (cytosol)
   Genes: HFBJIN_02335 or HFBJIN_18645
   KEGG R08091; MetaNetX MNXR111670

19. 3-methylcrotonyl-CoA:acetyl-CoA C-acyltransferase, EC 2.3.1.9, 2.3.1.16
   CoA + 5-Methyl-3-oxo-4-hexenoyl-CoA <-> H+ + Acetyl-CoA + Dimethylacryloyl-CoA  (cytosol)
   Genes: HFBJIN_02335 or HFBJIN_18645
   KEGG R08095; MetaNetX MNXR111674

20. lactoyl-CoA:propanoate CoA-transferase, EC 2.8.3.1
   Propionate + Lactoyl-CoA <-> H+ + L-Lactate + Propionyl-CoA  (cytosol)
   Genes: HFBJIN_10585 or HFBJIN_17070 or HFBJIN_17395 or HFBJIN_19550 or HFBJIN_23095
   KEGG R01449; MetaNetX MNXR106999

21. (S)-3-Hydroxybutanoyl-CoA hydro-lyase, EC 4.2.1.150
   (S)-3-Hydroxybutyryl-CoA <-> H2O + Crotonyl-CoA  (cytosol)
   Genes: HFBJIN_23100
   KEGG R03026; MetaNetX MNXR97883

22. (3R)-3-Hydroxybutanoyl-CoA hydro-lyase, EC 4.2.1.150
   (R)-3-Hydroxybutanoyl-CoA <-> H2O + Crotonyl-CoA  (cytosol)
   Genes: HFBJIN_23100
   KEGG R03027; MetaNetX MNXR107898

23. rxn03874, EC 4.2.1.150
   H2O + H+ + Crotonyl-CoA <-> 3-Hydroxybutanoyl-CoA  (cytosol)
   Genes: HFBJIN_23100
   KEGG R05595; MetaNetX MNXR109706

24. 2-methyl-branched-chain-acyl-CoA:NAD+ 2-oxidoreductase, EC 1.3.8.5, 1.3.1.52
   H+ + NADH + Tiglyl-CoA -> NAD + 2-Methylbutyryl-CoA  (cytosol)
   Genes: HFBJIN_01725 or HFBJIN_10560 or HFBJIN_14920 or HFBJIN_26130

25. acetyl-CoA C-acyltransferase, putative / 3-ketoacyl-CoA thiolase, putative, EC 2.3.1.9, 2.3.1.16
   CoA + 3alpha,7alpha-Dihydroxy-5beta-24-oxocholestanoyl-CoA -> Propionyl-CoA + Chenodeoxyglycocholoyl-CoA  (cytosol)
   Genes: HFBJIN_02335 or HFBJIN_18645

26. 3-ketoacyl-CoA thiolase, EC 2.3.1.9, 2.3.1.16
   CoA + 3-Oxostearoyl-CoA -> H+ + Acetyl-CoA + Palmitoyl-CoA  (cytosol)
   Genes: HFBJIN_02335 or HFBJIN_18645

Genes: HFBJIN_02335, HFBJIN_18645, HFBJIN_10585, HFBJIN_17070, HFBJIN_17395, HFBJIN_19550, HFBJIN_23095, HFBJIN_23100, HFBJIN_01725, HFBJIN_10560, HFBJIN_14920, HFBJIN_26130

Subsystem: propanoate fermentation to 2-methylbutanoate